Path2Models BMID000000141988: Biosynthesis of type II polyketide products
Organism: Variovorax paradoxus (strain EPS)
1 reaction and 5 genes.
The model assigns no subsystems; reactions are grouped by the KEGG pathway of their KEGG reaction, so a group may be only a fragment of its pathway. Arrows are two-way because the pipeline did not curate directions.

1. FMNH2:NAD+ oxidoreductase (MNXR55427_i), EC 1.5.1.-, 1.5.1.29, 1.5.1.39, 1.5.1.41, 1.5.1.42
   2 H(+) + NADH(2-) + flavin mononucleotide <-> FMNH2 + NAD(+)  (intracellular)
   Genes: Varpa_2668 or Varpa_3481 or MetaCyc_GHGJ_44_MONOMER or MetaCyc_GHGJ_1117_MONOMER or MetaCyc_GHGJ_5812_MONOMER
   KEGG R05705